One subsystem of iBsu1103 (SophiaSantos/DesignOptimizationMicrobialCommunities), a genome-scale metabolic model of an organism or community that the file does not name: 24 reactions.
The model file names no subsystems; reactions are grouped by the subsystem or pathway that their identifiers have in BiGG, VMH, KEGG or MetaCyc, so a group may be only a fragment of its pathway.

reaction | equation | compartment | EC | gene rule | PMID
serine O-acetyltransferase | L-Serine_C3H7NO3 + Acetyl-CoA_C23H35N7O17P3S => CoA_C21H33N7O16P3S + O-Acetyl-L-serine | cytosol | 2.3.1.30 | - | -
O3-Acetyl-L-serine acetate-lyase (adding hydrogen sulfide) | Hydrogen sulfide + O-Acetyl-L-serine => H+ + Acetate_C2H3O2 + L-Cysteine | cytosol | 2.5.1.47, 2.5.1.65 | - | -
L-Cysteine L-homocysteine-lyase (deaminating) | H2O_H2O + L-Cysteine => Pyruvate_C3H3O3 + Hydrogen sulfide + NH3_H4N | cytosol | 4.1.99.1, 4.4.1.1, 4.4.1.28 | - | -
Succinyl-CoA:L-homoserine O-succinyltransferase | Succinyl-CoA_C25H36N7O19P3S + L-Homoserine => CoA_C21H33N7O16P3S + O-Succinyl-L-homoserine_C8H12NO6 | cytosol | 2.3.1.46 | - | -
O-Succinyl-L-homoserine succinate-lyase (adding cysteine) | H2O_H2O + O-Succinyl-L-homoserine_C8H12NO6 => H+ + 2-Oxobutanoate_C4H5O3 + NH3_H4N + Succinate_C4H4O4 | cytosol | 2.5.1.48, 4.3.1.- | - | -
2,3-diketo-5-methylthiopentyl-1-phosphate enolase | H+ + 2-Hydroxy-3-keto-5-methylthiopentenyl-1-phosphate_C6H9O6PS => 2,3-Diketo-5-methylthiopentyl-1-phosphate_C6H10O6PS | cytosol | 3.1.3.77, 5.3.2.5 | - | -
S-Adenosylmethioninamine:putrescine 3-aminopropyltransferase | S-Adenosylmethioninamine_C14H24N6O3S + Putrescine_C4H14N2 <=> H+ + 5'-Methylthioadenosine + Spermidine_C7H22N3 | cytosol | 2.5.1.16 | - | -
Methylthioadenosine methylthioribohydrolase | H2O_H2O + 5'-Methylthioadenosine <=> Adenine_C5H5N5 + 5-Methylthio-D-ribose | cytosol | 3.2.2.16, 3.2.2.9 | - | -
ATP:S5-methyl-5-thio-D-ribose 1-phosphotransferase | ATP_C10H13N5O13P3 + 5-Methylthio-D-ribose <=> ADP_C10H13N5O10P2 + S-Methyl-5-thio-D-ribose 1-phosphate | cytosol | 2.7.1.100 | - | -
5-Methylthio-5-deoxy-D-ribose-1-phosphate ketol-isomerase | S-Methyl-5-thio-D-ribose 1-phosphate <=> S-Methyl-5-thio-D-ribulose 1-phosphate | cytosol | 5.3.1.23 | - | -
S-Methyl-5-thio-D-ribulose-1-phosphate hydro-lyase | S-Methyl-5-thio-D-ribulose 1-phosphate => H2O_H2O + 2,3-Diketo-5-methylthiopentyl-1-phosphate_C6H10O6PS | cytosol | 4.2.1.109 | - | -
S-Adenosyl-L-homocysteine hydrolase | H2O_H2O + S-Adenosyl-L-homocysteine <=> L-Homocysteine + Adenosine_C10H13N5O4 | cytosol | 3.3.1.1 | - | -
S-Adenosyl-L-methionine:L-homocysteine S-methyltransferase | S-Adenosyl-L-methionine_C15H23N6O5S + L-Homocysteine => H+ + L-Methionine + S-Adenosyl-L-homocysteine | cytosol | 2.1.1.10 | - | -
S-Adenosyl-L-homocysteine homocysteinylribohydrolase | H2O_H2O + S-Adenosyl-L-homocysteine <=> S-Ribosyl-L-homocysteine + Adenine_C5H5N5 | cytosol | 3.2.2.9 | - | -
ATP:L-methione S-adenosyltransferase | H2O_H2O + ATP_C10H13N5O13P3 + L-Methionine => S-Adenosyl-L-methionine_C15H23N6O5S + Pyrophosphate_H2O7P2 + Orthophosphate_HO4P | cytosol | 2.5.1.6 | - | -
S-Adenosyl-L-methionine carboxy-lyase | S-Adenosyl-L-methionine_C15H23N6O5S + H+ => S-Adenosylmethioninamine_C14H24N6O3S + CO2_CO2 | cytosol | 4.1.1.50 | - | -
S-Adenosylmethioninamine:putrescine 3-aminopropyltransferase | S-Adenosylmethioninamine_C14H24N6O3S + Spermidine_C7H22N3 <=> H+ + Spermine_C10H30N4 + 5'-Methylthioadenosine | cytosol | 2.5.1.16, 2.5.1.22 | - | -
N-Formyl-L-methionine amidohydrolase | H2O_H2O + N-Formyl-L-methionine_C6H10NO3S <=> Formate_CHO2 + L-Methionine | cytosol | 3.5.1.31 | - | -
1,2-dihydroxy-5-(methylthio)pent-1-en-3-one:oxygen oxidoreductase | 1,2-Dihydroxy-5-(methylthio)pent-1-en-3-one_C6H9O3S + Oxygen <=> Formate_CHO2 + 3-(Methylthio)propionic acid + CO_CHO | cytosol | 1.13.11.53 | - | -
L-methionine:oxidized-thioredoxin S-oxidoreductase | H2O_H2O + trdox_C6H7NO2R2S2 + L-Methionine <=> L-Methionine S-oxide + trdrd_C6H9NO2R2S2 | cytosol | 1.8.4.13, 1.8.4.14 | - | -
5-Methyltetrahydrofolate:L-homocysteine S-methyltransferase | L-Homocysteine + 5-Methyltetrahydrofolate_C20H23N7O6 <=> Tetrahydrofolate_C19H21N7O6 + L-Methionine | cytosol | 2.1.1.13 | - | -
2-keto-4-methylthiobutyrate transamination | L-Glutamate_C5H8NO4 + 4-Methylthio-2-oxobutanoic acid <=> 2-Oxoglutarate_C5H4O5 + L-Methionine | cytosol | 2.6.1.5, 2.6.1.57 | - | -
2-hydroxy-3-keto-5-methylthiopentenyl-1-phosphate phophatase | H2O_H2O + 2-Hydroxy-3-keto-5-methylthiopentenyl-1-phosphate_C6H9O6PS => H+ + 1,2-Dihydroxy-5-(methylthio)pent-1-en-3-one_C6H9O3S + Orthophosphate_HO4P | cytosol | 3.1.3.77, 3.1.3.87 | - | -
1,2-dihydroxy-5-(methylthio)pent-1-en-3-one:oxygen oxidoreductase | 1,2-Dihydroxy-5-(methylthio)pent-1-en-3-one_C6H9O3S + Oxygen => H+ + Formate_CHO2 + 4-Methylthio-2-oxobutanoic acid | cytosol | 1.13.11.54 | - | -

Subsystem: Cysteine and methionine metabolism